One subsystem of Generated by homology with MetaCyc database (JunGeng/Microbiota-D3), a genome-scale metabolic model of Eubacterium ventriosum ATCC 27560: 3 reactions and 4 genes.

reaction | equation | compartment | EC | gene rule | PMID
glycerol-3-phosphate dehydrogenase | glycerone phosphate + NADH-P-OR-NOP + H+ -> sn-glycerol 3-phosphate + NAD(P)+ | system | 1.1.1.94 | NQ558_RS08435 [WP_005362685.1] | -
ADP-glucose pyrophosphorylase;glucose 1-phosphate adenylyltransferase;glucose-1-phosphate adenylyltransferase | ATP + alpha-D-glucopyranose 1-phosphate + H+ -> ADP-alpha-D-glucose + diphosphate | system | 2.7.7.27 | NQ558_RS01310 [WP_005362462.1] or glgD [WP_005362464.1] | -
phosphoglucomutase;alpha-phosphoglucomutase | alpha-D-glucopyranose 1-phosphate <-> D-glucose-6-phosphate | system | 5.4.2.2 | NQ558_RS05570 [WP_005358818.1] | -

Genes: NQ558_RS08435, NQ558_RS01310, glgD, NQ558_RS05570

Subsystem: glucosylglycerol biosynthesis